Transport [c, p] in Saccharomyces cerevisiae S288C
Subsystem of Model Exported from COBRA Toolbox (hongzhonglu/yeast_GEM_multi_omics_analysis), a genome-scale metabolic model of Saccharomyces cerevisiae S288C. It holds 29 reactions and 3 genes.

reaction | equation | compartment | EC | gene rule | PMID
octadecanoate (n-C18:0) transport | stearate (s_1449) ⇌ stearate (s_1451) | cytoplasm | - | PXA2 and PXA1 | -
4-hydroxy-2-oxoglutarate transport | 4-hydroxy-2-oxoglutarate (s_0282) ⇌ 4-hydroxy-2-oxoglutarate (s_0284) | cytoplasm | - | - | -
acetylcarnitine transport | O-acetylcarnitine (s_1237) → O-acetylcarnitine (s_1235) | cytoplasm | - | - | -
AKG transporter, peroxisome | 2-oxoglutarate (s_0180) ⇌ 2-oxoglutarate (s_0184) | cytoplasm | - | - | -
aspartate-glutamate transporter | L-aspartate (s_0973) + L-glutamate (s_0995) ⇌ L-aspartate (s_0976) + L-glutamate (s_0991) | cytoplasm | - | - | -
carnitine transport | (R)-carnitine (s_0021) → (R)-carnitine (s_0024) | cytoplasm | - | - | -
carnitine-acetylcarnitine carrier | (R)-carnitine (s_0021) + O-acetylcarnitine (s_1237) → (R)-carnitine (s_0024) + O-acetylcarnitine (s_1235) | cytoplasm | - | - | -
CO2 transport | carbon dioxide (s_0456) ⇌ carbon dioxide (s_0462) | cytoplasm | - | - | -
coenzyme A transport | coenzyme A (s_0534) ⇌ coenzyme A (s_0529) | cytoplasm | - | - | -
diphosphate transport | diphosphate (s_0633) ⇌ diphosphate (s_0638) | cytoplasm | - | - | -
fatty acid transport | decanoate (s_0595) ⇌ decanoate (s_0600) | cytoplasm | - | FAT1 | -
fatty acid transport | palmitoleate (s_1293) ⇌ palmitoleate (s_1298) | cytoplasm | - | FAT1 | -
fatty acid transport | octanoate (s_1248) ⇌ octanoate (s_1253) | cytoplasm | - | - | -
glyoxylate transport | glyoxylate (s_0779) ⇌ glyoxylate (s_0781) | cytoplasm | - | - | -
H+ diffusion | H+ (s_0794) ⇌ H+ (s_0801) | cytoplasm | - | - | -
L-erythro-4-hydroxyglutamate transport | erythro-4-hydroxy-L-glutamic acid (s_0677) ⇌ erythro-4-hydroxy-L-glutamic acid (s_0679) | cytoplasm | - | - | -
NMN transport | NMN (s_1224) ⇌ NMN (s_1228) | cytoplasm | - | - | -
O2 transport | oxygen (s_1275) ⇌ oxygen (s_1279) | cytoplasm | - | - | -
oxidized thioredoxin transport | TRX1 disulphide (s_1620) ⇌ TRX1 disulphide (s_1623) | cytoplasm | - | - | -
reduced thioredoxin transport | TRX1 (s_1616) ⇌ TRX1 (s_1619) | cytoplasm | - | - | -
tyrosine transport | L-tyrosine (s_1051) ⇌ L-tyrosine (s_1054) | cytoplasm | - | - | -
water diffusion | H2O (s_0803) ⇌ H2O (s_0809) | cytoplasm | - | - | -
butyrate (n-C4:0) transport, cytoplasm-peroxisome | butyrate (s_2828) ⇌ butyrate (s_2882) | cytoplasm | - | - | -
hexanoate (n-C6:0) transport, cytoplasm-peroxisome | hexanoate (s_2829) ⇌ hexanoate (s_2883) | cytoplasm | - | - | -
3-(4-hydroxyphenyl)pyruvate transport | 3-(4-hydroxyphenyl)pyruvate (s_0204) + H+ (s_0794) ⇌ 3-(4-hydroxyphenyl)pyruvate (s_0206) + H+ (s_0801) | cytoplasm | - | - | -
propionate transport, cytosol | propionate (s_4251) ⇌ propionate (s_4250) | cytoplasm | - | - | -
citrate/isocitrate antiport | citrate (s_0522) + isocitrate (s_0942) ⇌ citrate (s_0525) + isocitrate (s_0940) | cytoplasm | - | - | -
citrate/malate antiport | (S)-malate (s_0066) + citrate (s_0525) ⇌ (S)-malate (s_0069) + citrate (s_0522) | cytoplasm | - | - | -
malate/oxaloacetate shuttle | (S)-malate (s_0069) + oxaloacetate (s_1271) ⇌ (S)-malate (s_0066) + oxaloacetate (s_1274) | cytoplasm | - | - | -